2-Oxocarboxylic acid metabolism in an organism or community that the file does not name
Subsystem of Model Exported from COBRA Toolbox (emilpaulitz/PCM), a genome-scale metabolic model of an organism or community that the file does not name. It holds 76 reactions and 28 genes.

reaction | equation | compartment | EC | gene rule | PMID
R00259_EXP_1: acetyl-CoA:L-glutamate N-acetyltransferase | [FA0705] CoA 2:0 [Acetyl coenzyme A] + Glutamate + H+, proton + 23.9241 prot_Q84JF4 => N-Acetyl-L-glutamate + CoA | chloroplast | 2.3.1.1 | At2g22910 | -
R00259_REV_EXP_1: acetyl-CoA:L-glutamate N-acetyltransferase (reversible) | N-Acetyl-L-glutamate + CoA + 23.9241 prot_Q84JF4 => [FA0705] CoA 2:0 [Acetyl coenzyme A] + Glutamate + H+, proton | chloroplast | 2.3.1.1 | At2g22910 | -
R00259_EXP_2: acetyl-CoA:L-glutamate N-acetyltransferase | [FA0705] CoA 2:0 [Acetyl coenzyme A] + Glutamate + H+, proton + 17.3483 prot_Q9ZUR7 => N-Acetyl-L-glutamate + CoA | chloroplast | 2.3.1.1 | At2g37500 | -
R00259_REV_EXP_2: acetyl-CoA:L-glutamate N-acetyltransferase (reversible) | N-Acetyl-L-glutamate + CoA + 17.3483 prot_Q9ZUR7 => [FA0705] CoA 2:0 [Acetyl coenzyme A] + Glutamate + H+, proton | chloroplast | 2.3.1.1 | At2g37500 | -
R00259_EXP_3: acetyl-CoA:L-glutamate N-acetyltransferase | [FA0705] CoA 2:0 [Acetyl coenzyme A] + Glutamate + H+, proton + 24.0011 prot_B5X4Z4 => N-Acetyl-L-glutamate + CoA | chloroplast | 2.3.1.1 | At4g37670 | -
R00259_REV_EXP_3: acetyl-CoA:L-glutamate N-acetyltransferase (reversible) | N-Acetyl-L-glutamate + CoA + 24.0011 prot_B5X4Z4 => [FA0705] CoA 2:0 [Acetyl coenzyme A] + Glutamate + H+, proton | chloroplast | 2.3.1.1 | At4g37670 | -
R00351: acetyl-CoA:oxaloacetate C-acetyltransferase (thioester-hydrolysing) | H2O, water + [FA0705] CoA 2:0 [Acetyl coenzyme A] + Oxaloacetate + 0.448082 prot_standard => H+, proton + Citrate + CoA | chloroplast | 2.3.3.1, 2.3.3.3, 2.3.3.5, 2.3.3.16 | - | -
R00994_EXP_1: (2R,3S)-3-methylmalate:NAD+ oxidoreductase | NADH + 2 H+, proton + 2-Oxobutanoate + CO2, carbon dioxide + 1.34583 prot_Q9SA14 => D-erythro-3-Methylmalate + NAD+ | chloroplast | 1.1.1.85 | At1g31180 | -
R00994_REV_EXP_1: (2R,3S)-3-methylmalate:NAD+ oxidoreductase (reversible) | D-erythro-3-Methylmalate + NAD+ + 1.34583 prot_Q9SA14 => NADH + 2 H+, proton + 2-Oxobutanoate + CO2, carbon dioxide | chloroplast | 1.1.1.85 | At1g31180 | -
R00994_EXP_2: (2R,3S)-3-methylmalate:NAD+ oxidoreductase | NADH + 2 H+, proton + 2-Oxobutanoate + CO2, carbon dioxide + 1.33122 prot_P93832 => D-erythro-3-Methylmalate + NAD+ | chloroplast | 1.1.1.85 | At1g80560 | -
R00994_REV_EXP_2: (2R,3S)-3-methylmalate:NAD+ oxidoreductase (reversible) | D-erythro-3-Methylmalate + NAD+ + 1.33122 prot_P93832 => NADH + 2 H+, proton + 2-Oxobutanoate + CO2, carbon dioxide | chloroplast | 1.1.1.85 | At1g80560 | -
R00994_EXP_3: (2R,3S)-3-methylmalate:NAD+ oxidoreductase | NADH + 2 H+, proton + 2-Oxobutanoate + CO2, carbon dioxide + 1.35549 prot_Q9FMT1 => D-erythro-3-Methylmalate + NAD+ | chloroplast | 1.1.1.85 | At5g14200 | -
R00994_REV_EXP_3: (2R,3S)-3-methylmalate:NAD+ oxidoreductase (reversible) | D-erythro-3-Methylmalate + NAD+ + 1.35549 prot_Q9FMT1 => NADH + 2 H+, proton + 2-Oxobutanoate + CO2, carbon dioxide | chloroplast | 1.1.1.85 | At5g14200 | -
R02199: L-Isoleucine:2-oxoglutarate aminotransferase | alpha-Ketoglutarate, 2-Oxoglutarate + H+, proton + L-Isoleucine + 0.0598707 prot_G00776 => Glutamate + (S)-3-Methyl-2-oxopentanoic acid | chloroplast | 2.6.1.42 | ATJea_3G45270 | -
R00355_REV_EXP_1: L-Aspartate:2-oxoglutarate aminotransferase (reversible) | Glutamate + Oxaloacetate + 0.0205236 prot_G00540 => alpha-Ketoglutarate, 2-Oxoglutarate + Aspartate | chloroplast | 2.6.1.1 | ATJea_2G21950 | -
R00267_REV: Isocitrate:NADP+ oxidoreductase (decarboxylating) (reversible) | NADPH + alpha-Ketoglutarate, 2-Oxoglutarate + CO2, carbon dioxide + 0.448082 prot_standard => NADP+ + Isocitrate | chloroplast | 1.1.1.42 | - | -
R00267: Isocitrate:NADP+ oxidoreductase (decarboxylating) | NADP+ + Isocitrate + 0.448082 prot_standard => NADPH + alpha-Ketoglutarate, 2-Oxoglutarate + CO2, carbon dioxide | chloroplast | 1.1.1.42 | - | -
R00355_EXP_1: L-Aspartate:2-oxoglutarate aminotransferase | alpha-Ketoglutarate, 2-Oxoglutarate + Aspartate + 0.0205236 prot_G00540 => Glutamate + Oxaloacetate | chloroplast | 2.6.1.1 | ATJea_2G21950 | -
R00355_REV_EXP_2: L-Aspartate:2-oxoglutarate aminotransferase (reversible) | Glutamate + Oxaloacetate + 0.0206185 prot_G00962 => alpha-Ketoglutarate, 2-Oxoglutarate + Aspartate | chloroplast | 2.6.1.1 | ATJea_4G38860 | -
R00355_EXP_2: L-Aspartate:2-oxoglutarate aminotransferase | alpha-Ketoglutarate, 2-Oxoglutarate + Aspartate + 0.0206185 prot_G00962 => Glutamate + Oxaloacetate | chloroplast | 2.6.1.1 | ATJea_4G38860 | -
R00694_REV_EXP_1: L-Phenylalanine:2-oxoglutarate aminotransferase (reversible) | Glutamate + Phenylpyruvate + 0.0205236 prot_G00540 => alpha-Ketoglutarate, 2-Oxoglutarate + Phenylalanine | chloroplast | 2.6.1.1, 2.6.1.9 | ATJea_2G21950 | -
R00694_EXP_1: L-Phenylalanine:2-oxoglutarate aminotransferase | alpha-Ketoglutarate, 2-Oxoglutarate + Phenylalanine + 0.0205236 prot_G00540 => Glutamate + Phenylpyruvate | chloroplast | 2.6.1.1, 2.6.1.9 | ATJea_2G21950 | -
R00694_REV_EXP_2: L-Phenylalanine:2-oxoglutarate aminotransferase (reversible) | Glutamate + Phenylpyruvate + 0.0206185 prot_G00962 => alpha-Ketoglutarate, 2-Oxoglutarate + Phenylalanine | chloroplast | 2.6.1.1, 2.6.1.9 | ATJea_4G38860 | -
R00694_EXP_2: L-Phenylalanine:2-oxoglutarate aminotransferase | alpha-Ketoglutarate, 2-Oxoglutarate + Phenylalanine + 0.0206185 prot_G00962 => Glutamate + Phenylpyruvate | chloroplast | 2.6.1.1, 2.6.1.9 | ATJea_4G38860 | -
R01090_REV: L-Leucine:2-oxoglutarate aminotransferase (reversible) | Glutamate + 4-Methyl-2-oxopentanoate + 0.148821 prot_G00776 => alpha-Ketoglutarate, 2-Oxoglutarate + L-Leucine | chloroplast | 2.6.1.42 | ATJea_3G45270 | -
R01090: L-Leucine:2-oxoglutarate aminotransferase | alpha-Ketoglutarate, 2-Oxoglutarate + L-Leucine + 0.086095 prot_G00776 => Glutamate + 4-Methyl-2-oxopentanoate | chloroplast | 2.6.1.42 | ATJea_3G45270 | -
R01214_REV: L-Valine:2-oxoglutarate aminotransferase (reversible) | Glutamate + 3-Methyl-2-oxobutanoate + 0.0598707 prot_G00776 => alpha-Ketoglutarate, 2-Oxoglutarate + L-Valine | chloroplast | 2.6.1.42 | ATJea_3G45270 | -
R01214: L-Valine:2-oxoglutarate aminotransferase | alpha-Ketoglutarate, 2-Oxoglutarate + L-Valine + 0.0846951 prot_G00776 => Glutamate + 3-Methyl-2-oxobutanoate | chloroplast | 2.6.1.42 | ATJea_3G45270 | -
R02199_REV: L-Isoleucine:2-oxoglutarate aminotransferase (reversible) | Glutamate + (S)-3-Methyl-2-oxopentanoic acid + 0.0598707 prot_G00776 => alpha-Ketoglutarate, 2-Oxoglutarate + H+, proton + L-Isoleucine | chloroplast | 2.6.1.42 | ATJea_3G45270 | -
R02283: N2-Acetyl-L-ornithine:2-oxoglutarate aminotransferase | alpha-Ketoglutarate, 2-Oxoglutarate + H+, proton + N-Acetylornithine + 7.27509 prot_G00289 => Glutamate + N-Acetyl-L-glutamate 5-semialdehyde | chloroplast | 2.6.1.11 | ATJea_1G72720 | -
R02282: N2-Acetyl-L-ornithine:L-glutamate N-acetyltransferase | Glutamate + H+, proton + N-Acetylornithine + 0.225797 prot_G00582 => L-Ornithine + N-Acetyl-L-glutamate | chloroplast | 2.3.1.35 | ATJea_2G36440 | -
R02649: ATP:N-acetyl-L-glutamate 5-phosphotransferase | Adenosine 5-triphosphate + H+, proton + N-Acetyl-L-glutamate + 0.04492 prot_G00711 => Adenosine 5-diphosphate + N-Acetyl-L-glutamate 5-phosphate | chloroplast | 2.7.2.8 | ATJea_3G52860 | -
R02649_REV: ATP:N-acetyl-L-glutamate 5-phosphotransferase (reversible) | Adenosine 5-diphosphate + N-Acetyl-L-glutamate 5-phosphate + 0.04492 prot_G00711 => Adenosine 5-triphosphate + H+, proton + N-Acetyl-L-glutamate | chloroplast | 2.7.2.8 | ATJea_3G52860 | -
R00480_EXP_1: ATP:L-aspartate 4-phosphotransferase | Adenosine 5-triphosphate + Aspartate + 69.2518 prot_G00114 => Adenosine 5-diphosphate + Aspartyl-4-phosphate | chloroplast | 2.7.2.4 | ATJea_1G37890 | -
R02291_REV: L-Aspartate-4-semialdehyde:NADP+ oxidoreductase (phosphorylating) (reversible) | NADPH + H+, proton + Aspartyl-4-phosphate + 0.448082 prot_standard => NADP+ + Orthophosphate + Aspartate 4-semialdehyde | chloroplast | 1.2.1.11 | - | -
R02291: L-Aspartate-4-semialdehyde:NADP+ oxidoreductase (phosphorylating) | NADP+ + Orthophosphate + Aspartate 4-semialdehyde + 0.448082 prot_standard => NADPH + H+, proton + Aspartyl-4-phosphate | chloroplast | 1.2.1.11 | - | -
R03443: N-acetyl-L-glutamate-5-semialdehyde:NADP+ 5-oxidoreductase (phosphrylating) | NADP+ + Orthophosphate + H+, proton + N-Acetyl-L-glutamate 5-semialdehyde + 6.93603 prot_G00529 => NADPH + N-Acetyl-L-glutamate 5-phosphate | chloroplast | 1.2.1.38 | ATJea_2G19800 | -
R03443_REV: N-acetyl-L-glutamate-5-semialdehyde:NADP+ 5-oxidoreductase (phosphrylating) (reversible) | NADPH + N-Acetyl-L-glutamate 5-phosphate + 6.93603 prot_G00529 => NADP+ + Orthophosphate + H+, proton + N-Acetyl-L-glutamate 5-semialdehyde | chloroplast | 1.2.1.38 | ATJea_2G19800 | -
R03968: 2-Isopropylmalate hydro-lyase | 2 H+, proton + alpha-Isopropylmalate + 7.76034e-05 prot_G00590 + 0.000159793 prot_G01086 => H2O, water + 2-Isopropylmaleate | chloroplast | 4.2.1.33 | ATJea_2G42130 and ATJea_4G20270 | -
R00669: N2-acetyl-L-ornithine amidohydrolase | H2O, water + N-Acetylornithine + 0.448082 prot_standard => Acetate + L-Ornithine + H+, proton | chloroplast | 3.5.1.14, 3.5.1.16 | - | -
R04001: 3-Isopropylmalate hydro-lyase | 2 H+, proton + (2R,3S)-3-Isopropylmalate + 7.76034e-05 prot_G00590 + 0.000159793 prot_G01086 => H2O, water + 2-Isopropylmaleate | chloroplast | 4.2.1.33 | ATJea_2G42130 and ATJea_4G20270 | -
R01213_EXP_1: acetyl-CoA:3-methyl-2-oxobutanoate C-acetyltransferase (thioester-hydrolysing, carboxymethyl-forming); | H2O, water + [FA0705] CoA 2:0 [Acetyl coenzyme A] + 3-Methyl-2-oxobutanoate + 0.0353488 prot_G00011 => H+, proton + alpha-Isopropylmalate + CoA | chloroplast | 2.3.3.13 | ATJea_1G27170 | -
R04426: (2R,3S)-3-isopropylmalate:NAD+ oxidoreductase | H+, proton + (2R,3S)-3-Isopropylmalate + NAD+ + 1.10641 prot_G00136 => NADH + (2S)-2-Isopropyl-3-oxosuccinate | chloroplast | 1.1.1.85 | ATJea_1G72680 | -
R01652: 2-Oxo-4-methyl-3-carboxypentanoate decarboxylation | (2S)-2-Isopropyl-3-oxosuccinate + 1.10641 prot_G00136 => H+, proton + 4-Methyl-2-oxopentanoate + CO2, carbon dioxide | chloroplast | 1.1.1.85 | ATJea_1G72680 | -
R04440_REV: (R)-2,3-Dihydroxy-3-methylbutanoate:NADP+ oxidoreductase (isomerizing) (reversible) | NADPH + H+, proton + 3-Hydroxy-3-methyl-2-oxobutanoic acid + 3.28352 prot_G00899 => NADP+ + (R)-2,3-dihydroxy-3-methylbutanoate | chloroplast | 1.1.1.86 | ATJea_3G53840 | -
R04440: (R)-2,3-Dihydroxy-3-methylbutanoate:NADP+ oxidoreductase (isomerizing) | NADP+ + (R)-2,3-dihydroxy-3-methylbutanoate + 3.28352 prot_G00899 => NADPH + H+, proton + 3-Hydroxy-3-methyl-2-oxobutanoic acid | chloroplast | 1.1.1.86 | ATJea_3G53840 | -
R05068_REV: (R)-2,3-Dihydroxy-3-methylpentanoate:NADP+ oxidoreductase (isomerizing) (reversible) | NADPH + H+, proton + (R)-3-Hydroxy-3-methyl-2-oxopentanoate + 3.28352 prot_G00899 => NADP+ + (R)-2,3-Dihydroxy-3-methylpentanoate | chloroplast | 1.1.1.86 | ATJea_3G53840 | -
R05068: (R)-2,3-Dihydroxy-3-methylpentanoate:NADP+ oxidoreductase (isomerizing) | NADP+ + (R)-2,3-Dihydroxy-3-methylpentanoate + 3.28352 prot_G00899 => NADPH + H+, proton + (R)-3-Hydroxy-3-methyl-2-oxopentanoate | chloroplast | 1.1.1.86 | ATJea_3G53840 | -
R07399: rxn05109 | H2O, water + Pyruvate + [FA0705] CoA 2:0 [Acetyl coenzyme A] + H+, proton + 0.448082 prot_standard => (R)-2-Methylmalate + CoA | chloroplast | 2.3.3.21 | - | -
R03896: (R)-2-methylmalate hydro-lyase (2-methylmaleate-forming) | (R)-2-Methylmalate + 0.448082 prot_standard => H2O, water + 2-Methylmaleate | chloroplast | 4.2.1.35 | - | -
R01213_EXP_2: acetyl-CoA:3-methyl-2-oxobutanoate C-acetyltransferase (thioester-hydrolysing, carboxymethyl-forming); | H2O, water + [FA0705] CoA 2:0 [Acetyl coenzyme A] + 3-Methyl-2-oxobutanoate + 0.034979 prot_G00030 => H+, proton + alpha-Isopropylmalate + CoA | chloroplast | 2.3.3.13 | ATJea_1G66380 | -
R08648: pyruvate:2-oxobutanoate acetaldehydetransferase (decarboxylating) | Pyruvate + 2 H+, proton + 2-Oxobutanoate + 1.04377 prot_G00663 => (S)-2-Aceto-2-hydroxybutanoate + CO2, carbon dioxide | chloroplast | 2.2.1.6 | ATJea_3G44230 | -
R05069: (S)-2-Aceto-2-hydroxybutanoate:NADP+ oxidoreductase (isomerizing) | (S)-2-Aceto-2-hydroxybutanoate + 3.28352 prot_G00899 => (R)-3-Hydroxy-3-methyl-2-oxopentanoate | chloroplast | 1.1.1.86 | ATJea_3G53840 | -
R05069_REV: (S)-2-Aceto-2-hydroxybutanoate:NADP+ oxidoreductase (isomerizing) (reversible) | (R)-3-Hydroxy-3-methyl-2-oxopentanoate + 3.28352 prot_G00899 => (S)-2-Aceto-2-hydroxybutanoate | chloroplast | 1.1.1.86 | ATJea_3G53840 | -
R10170_REV: (2R,3S)-3-isopropylmalate hydro-lyase (2-isopropylmaleate-forming) (reversible) | alpha-Isopropylmalate + 7.76034e-05 prot_G00590 + 0.000159793 prot_G01086 => (2R,3S)-3-Isopropylmalate | chloroplast | 4.2.1.33 | ATJea_2G42130 and ATJea_4G20270 | -
R10052: (2R,3S)-3-isopropylmalate:NAD+ oxidoreductase | (2R,3S)-3-Isopropylmalate + NAD+ + 1.10641 prot_G00136 => NADH + 4-Methyl-2-oxopentanoate + CO2, carbon dioxide | chloroplast | 1.1.1.85 | ATJea_1G72680 | -
R10170: (2R,3S)-3-isopropylmalate hydro-lyase (2-isopropylmaleate-forming) | (2R,3S)-3-Isopropylmalate + 7.76034e-05 prot_G00590 + 0.000159793 prot_G01086 => alpha-Isopropylmalate | chloroplast | 4.2.1.33 | ATJea_2G42130 and ATJea_4G20270 | -
R01213_EXP_3: acetyl-CoA:3-methyl-2-oxobutanoate C-acetyltransferase (thioester-hydrolysing, carboxymethyl-forming); | H2O, water + [FA0705] CoA 2:0 [Acetyl coenzyme A] + 3-Methyl-2-oxobutanoate + 0.0283957 prot_G01462 => H+, proton + alpha-Isopropylmalate + CoA | chloroplast | 2.3.3.13 | ATJea_5G29820 | -
R01213_EXP_4: acetyl-CoA:3-methyl-2-oxobutanoate C-acetyltransferase (thioester-hydrolysing, carboxymethyl-forming); | H2O, water + [FA0705] CoA 2:0 [Acetyl coenzyme A] + 3-Methyl-2-oxobutanoate + 0.0283241 prot_G01479 => H+, proton + alpha-Isopropylmalate + CoA | chloroplast | 2.3.3.13 | ATJea_5G29830 | -
R01325_REV: citrate hydro-lyase (cis-aconitate-forming) (reversible) | H2O, water + cis-Aconitate + 4.82206 prot_G00558 => Citrate | chloroplast | 4.2.1.3 | ATJea_2G13650 | -
R01324: citrate hydroxymutase | Citrate + 4.73108 prot_G00558 => Isocitrate | chloroplast | 4.2.1.3 | ATJea_2G13650 | -
R01324_REV: citrate hydroxymutase (reversible) | Isocitrate + 2.27952 prot_G00558 => Citrate | chloroplast | 4.2.1.3 | ATJea_2G13650 | -
R01325: citrate hydro-lyase (cis-aconitate-forming) | Citrate + 4.73108 prot_G00558 => H2O, water + cis-Aconitate | chloroplast | 4.2.1.3 | ATJea_2G13650 | -
R01900_REV: isocitrate hydro-lyase (cis-aconitate-forming) (reversible) | H2O, water + cis-Aconitate + 4.82206 prot_G00558 => Isocitrate | chloroplast | 4.2.1.3 | ATJea_2G13650 | -
R01900: isocitrate hydro-lyase (cis-aconitate-forming) | Isocitrate + 22.7952 prot_G00558 => H2O, water + cis-Aconitate | chloroplast | 4.2.1.3 | ATJea_2G13650 | -
R03898: 2-methylmaleate hydratase; | H2O, water + 2-Methylmaleate + 0.448082 prot_standard => D-erythro-3-Methylmalate | chloroplast | 4.2.1.35 | - | -
R03968_REV: 2-Isopropylmalate hydro-lyase (reversible) | H2O, water + 2-Isopropylmaleate + 7.76034e-05 prot_G00590 + 0.000159793 prot_G01086 => 2 H+, proton + alpha-Isopropylmalate | chloroplast | 4.2.1.33 | ATJea_2G42130 and ATJea_4G20270 | -
R04001_REV: 3-Isopropylmalate hydro-lyase (reversible) | H2O, water + 2-Isopropylmaleate + 7.76034e-05 prot_G00590 + 0.000159793 prot_G01086 => 2 H+, proton + (2R,3S)-3-Isopropylmalate | chloroplast | 4.2.1.33 | ATJea_2G42130 and ATJea_4G20270 | -
R04441_REV: (R)-2,3-Dihydroxy-3-methylbutanoate hydro-lyase (reversible) | H2O, water + 3-Methyl-2-oxobutanoate + 0.599089 prot_G00814 => (R)-2,3-dihydroxy-3-methylbutanoate | chloroplast | 4.2.1.9 | ATJea_3G33110 | -
R04441: (R)-2,3-Dihydroxy-3-methylbutanoate hydro-lyase | (R)-2,3-dihydroxy-3-methylbutanoate + 0.599089 prot_G00814 => H2O, water + 3-Methyl-2-oxobutanoate | chloroplast | 4.2.1.9 | ATJea_3G33110 | -
R05070: (R)-2,3-Dihydroxy-3-methylpentanoate hydro-lyase | (R)-2,3-Dihydroxy-3-methylpentanoate + 0.599089 prot_G00814 => H2O, water + (S)-3-Methyl-2-oxopentanoic acid | chloroplast | 4.2.1.9 | ATJea_3G33110 | -
R02283_REV: N2-Acetyl-L-ornithine:2-oxoglutarate aminotransferase (reversible) | Glutamate + N-Acetyl-L-glutamate 5-semialdehyde + 7.27509 prot_G00289 => alpha-Ketoglutarate, 2-Oxoglutarate + H+, proton + N-Acetylornithine | chloroplast | 2.6.1.11 | ATJea_1G72720 | -
R08549: 2-oxoglutarate:NAD+ 2-oxidoreductase (CoA-succinylating); | alpha-Ketoglutarate, 2-Oxoglutarate + CoA + NAD+ + 0.448082 prot_standard => NADH + Succinyl-CoA + CO2, carbon dioxide | chloroplast | 1.2.1.105 | - | -
R00480_EXP_2: ATP:L-aspartate 4-phosphotransferase | Adenosine 5-triphosphate + Aspartate + 42.631 prot_G00712 => Adenosine 5-diphosphate + Aspartyl-4-phosphate | chloroplast | 2.7.2.4 | ATJea_3G11080 | -
R00480_EXP_3: ATP:L-aspartate 4-phosphotransferase | Adenosine 5-triphosphate + Aspartate + 69.8465 prot_G01004 => Adenosine 5-diphosphate + Aspartyl-4-phosphate | chloroplast | 2.7.2.4 | ATJea_4G26750 | -
R00480_EXP_4: ATP:L-aspartate 4-phosphotransferase | Adenosine 5-triphosphate + Aspartate + 43.3834 prot_G01271 => Adenosine 5-diphosphate + Aspartyl-4-phosphate | chloroplast | 2.7.2.4 | ATJea_5G21200 | -

Genes: At2g22910, At2g37500, At4g37670, ATJea_2G21950, ATJea_4G38860, ATJea_1G37890, ATJea_3G11080, ATJea_4G26750, ATJea_5G21200, At1g31180, At1g80560, At5g14200, ATJea_3G45270, ATJea_1G27170, ATJea_1G66380, ATJea_5G29820, ATJea_5G29830, ATJea_2G13650, ATJea_1G72680, ATJea_2G36440, ATJea_1G72720, ATJea_3G52860, ATJea_2G19800, ATJea_2G42130, ATJea_4G20270, ATJea_3G53840, ATJea_3G33110, ATJea_3G44230